Carboxydothermus hydrogenoformans Z-2901 SEED model (ModelSEED/ProjectNotebooks): n-Phenylalkanoic acid degradation
Organism: Carboxydothermus hydrogenoformans
6 reactions and 9 genes.

- ATP + CoA + H+ + Palmitate → PPi + AMP + Palmitoyl-CoA in the cytosol. Palmitate:CoA ligase (AMP-forming) (EC 6.2.1.3), encoded by (peg.1760) or (peg.2111) or (peg.2115) or (peg.2616) or (peg.828).
- Acetyl-CoA + Myristoyl-CoA ⇌ CoA + 3-Oxopalmitoyl-CoA in the cytosol. myristoyl-CoA:acetylCoA C-myristoyltransferase (EC 2.3.1.16), encoded by (peg.1398) or (peg.1751) or (peg.1755) or (peg.2118).
- Acetyl-CoA + Hexanoyl-CoA ⇌ CoA + 3-Oxooctanoyl-CoA in the cytosol. Hexanoyl-CoA:acetyl-CoA C-acyltransferase (EC 2.3.1.16), encoded by (peg.1398) or (peg.1751) or (peg.1755) or (peg.2118).
- Acetyl-CoA + Decanoyl-CoA ⇌ CoA + 3-Oxododecanoyl-CoA in the cytosol. Decanoyl-CoA:acetyl-CoA C-acyltransferase (EC 2.3.1.16), encoded by (peg.1398) or (peg.1751) or (peg.1755) or (peg.2118).
- Acetyl-CoA + Lauroyl-CoA ⇌ CoA + 3-Oxotetradecanoyl-CoA in the cytosol. Lauroyl-CoA:acetyl-CoA C-acyltransferase (EC 2.3.1.16), encoded by (peg.1398) or (peg.1751) or (peg.1755) or (peg.2118).
- Acetyl-CoA + Octanoyl-CoA ⇌ CoA + 3-Oxodecanoyl-CoA in the cytosol. Octanoyl-CoA:acetyl-CoA C-acyltransferase (EC 2.3.1.16), encoded by (peg.1398) or (peg.1751) or (peg.1755) or (peg.2118).